Pantothenate and CoA biosynthesis in Helicobacter pylori 83
Subsystem of 585538.3 (emmamglass/PATHGENN), a genome-scale metabolic model of Helicobacter pylori 83. It holds 10 reactions and 7 genes.
The model file names no subsystems; reactions are grouped by the subsystem or pathway that their identifiers have in BiGG, VMH, KEGG or MetaCyc, so a group may be only a fragment of its pathway.
Gene identifiers with a prefix, such as hpx:HMPREF0462_0388, appear to be sequence matches in KEGG and can belong to other species.

1. 2,3-Dihydroxy-3-Methylbutanoate:Nadp+ Oxidoreductase (Isomerizing) (rxn33637_c), EC 1.1.1.86
   ALCTT + NADPH + H+ <=> 2,3-Dihydroxy-isovalerate + NADP  (cytosol)
   Genes: hpx:HMPREF0462_0388

2. CoA:apo-[acyl-carrier-protein] pantetheinephosphotransferase (rxn06023_c), EC 2.7.8.-, 2.7.8.7
   apo-ACP + CoA <=> Adenosine 3-5-bisphosphate + ACP  (cytosol)
   Genes: hpx:HMPREF0462_0599

3. ATP:pantothenate 4'-phosphotransferase (rxn02128_c), EC 2.7.1.33, 2.7.1.34
   Pantetheine + ATP <=> Phosphopantetheine + ADP + H+  (cytosol)
   Genes: hpx:HMPREF0462_0546

4. Pantetheine-Phosphate Adenylyltransferase (rxn32643_c), EC 2.7.7.3
   ATP + Phosphopantetheine => PPi + Dephospho-CoA  (cytosol)
   Genes: hpx:HMPREF0462_1458

5. Dephospho-Coa Kinase (rxn33067_c), EC 2.7.1.24
   Dephospho-CoA + ATP => ADP + CoA + H+  (cytosol)
   Genes: hpx:HMPREF0462_0575

6. ATP:pantothenate 4'-phosphotransferase (rxn12510_c), EC 2.7.1.33
   ATP + PAN <=> ADP + H+ + 4-phosphopantothenate  (cytosol)
   Genes: hpx:HMPREF0462_0546

7. (R)-4'-Phosphopantothenate:L-Cysteine Ligase (rxn09177_c), EC 6.3.2.5
   4-phosphopantothenate + L-Cysteine + CTP => CMP + PPi + 2 H+ + (R)-4'-Phosphopantothenoyl-L-cysteine  (cytosol)
   Genes: hpx:HMPREF0462_0566

8. N-[(R)-4'-Phosphopantothenoyl]-L-cysteine carboxy-lyase (rxn02341_c), EC 4.1.1.36
   (R)-4'-Phosphopantothenoyl-L-cysteine + H+ => Phosphopantetheine + CO2  (cytosol)
   Genes: hpx:HMPREF0462_0566

9. ATP:pantothenate 4'-phosphotransferase (rxn03047_c), EC 2.7.1.33
   N-Pantothenoylcysteine + ATP <=> ADP + H+ + (R)-4'-Phosphopantothenoyl-L-cysteine  (cytosol)
   Genes: hpx:HMPREF0462_0546

10. 3-CH3-2-OXOBUTANOATE-OH-CH3-XFER-RXN (rxn30578_c), EC 2.1.2.11
   H2O + 3-Methyl-2-oxobutanoate + 5-10-Methylenetetrahydrofolate <=> 2-Dehydropantoate + Tetrahydrofolate  (cytosol)
   Genes: hpx:HMPREF0462_0448